# Carbon fixation pathways in prokaryotes - Chloroflexus aurantiacus Y-400-fl
KEGG pathway chl00720
Organism: Chloroflexus aurantiacus Y-400-fl (Prokaryotes > Bacteria > Chloroflexota > Chloroflexus)
Derived from the reference map by orthology, which does not show that the pathway is active here.
Class: Metabolism > Energy metabolism

Carbon fixation is an important pathway for autotrophs living in various environments. Plants and cyanobacteria fix CO2 as organic compounds using solar energy mainly by the reductive pentose phosphate cycle (also called Calvin cycle, Calvin-Benson cycle, or Calvin-Benson-Bassham cycle). There are, at least, five additional carbon fixation pathways known to exist in autotrophic bacteria and archaea, which differ in reducing compounds, energy source, and oxygen sensitivity of enzymes. (i) The reductive citric acid cycle (Arnon-Buchanan cycle) is found in microaerophiles and anaerobes, such as green sulfur bacteria. In one complete turn of this cycle, four molecules of CO2 are fixed by the enzymes that are sensitive to oxygen, resulting in the production of one molecule of oxaloacetate, which is itself an intermediate of the cycle. (ii) The reductive acetyl-CoA pathway (Wood-Ljungdahl pathway) is found in strictly anaerobic bacteria and archaea (Proteobacteria, Planctomycetes, Spirochaetes, and Euryarchaeota), some of which are methane-forming. A bifunctional enzyme, carbon monoxide dehydrogenase/acetyl-CoA synthase, catalyzes the reactions from CO2 to CO and from CO2 to a methyl group, and then to generate acetyl-CoA. (iii) The 3-hydroxypropionate bicycle is found in some green non-sulphur bacteria of the family Chloroflexaceae. In one complete turn of this bicycle, three molecules of bicarbonate are converted into one molecule of pyruvate. In addition, this bicycle provides the secondary benefit of useful intermediates for biosynthesis: acetyl-CoA, glyoxylate, and succinyl-CoA. (iv) The hydroxypropionate-hydroxybutyrate cycle is found in aerobic Crenarchaeota, Acidianus, Metallosphaera, and Sulfolobales. Some of the intermediates and the carboxylation reactions are the same as in the 3-hydroxypropionate bicycle. One complete turn of this cycle generates two molecules of acetyl-CoA, one of which is reutilized in the the cycle and the other is removed for cell material biosynthesis. (v) The dicarboxylate-hydroxybutyrate cycle was named after its intermediates: succinate (a kind of dicarboxylate) and hydroxybutyrate. This cycle has been found only in Ignicoccus hospitals, a strictly anaerobic hyperthermophilic archaea. Recent genome study suggests that this cycle may exist in Desulfurococcales (to which Ignicoccus belongs) and Thermoproteales (a taxon close to the origin of archaea). The first half of the cycle, from acetyl-CoA to succinate-CoA, corresponds to the reductive citric acid cycle and the latter half of the cycle, from succinate-CoA to two molecules of acetyl-CoA, corresponds to the hydroxypropionate-hydroxybutyrate cycle.

[3-Hydroxypropionate bi-cycle (module M00376, complete in this genome)]
1. Acetyl-CoA => Malonyl-CoA. ATP + Acetyl-CoA + HCO3- <=> ADP + Orthophosphate + Malonyl-CoA (R00742, EC 6.4.1.2). Catalysed by acetyl-CoA carboxylase, biotin carboxylase subunit: Chy400_3682; acetyl-CoA carboxylase carboxyl transferase subunit alpha: Chy400_1786; acetyl-CoA carboxylase carboxyl transferase subunit beta: Chy400_1787; acetyl-CoA carboxylase biotin carboxyl carrier protein: Chy400_4036.
2. Malonyl-CoA => 3-Oxopropanoate. 3-Oxopropanoate + CoA + NADP+ <=> Malonyl-CoA + NADPH + H+ (R00740, EC 1.2.1.75). Catalysed by malonyl-CoA reductase / 3-hydroxypropionate dehydrogenase (NADP+): Chy400_2826.
3. 3-Oxopropanoate => 3-Hydroxypropanoate. 3-Hydroxypropanoate + NADP+ <=> 3-Oxopropanoate + NADPH + H+ (R09289, EC 1.1.1.298). Catalysed by malonyl-CoA reductase / 3-hydroxypropionate dehydrogenase (NADP+): Chy400_2826.
4. 3-Hydroxypropanoate => 3-Hydroxypropionyl-CoA. 3-Hydroxypropionyl-CoA + Diphosphate + AMP <=> 3-Hydroxypropanoate + CoA + ATP (R09286, EC 6.2.1.36). Catalysed by acrylyl-CoA reductase (NADPH) / 3-hydroxypropionyl-CoA dehydratase / 3-hydroxypropionyl-CoA synthetase: Chy400_0662.
5. 3-Hydroxypropionyl-CoA => Propenoyl-CoA. 3-Hydroxypropionyl-CoA <=> Propenoyl-CoA + H2O (R03045, EC 4.2.1.116). Catalysed by acrylyl-CoA reductase (NADPH) / 3-hydroxypropionyl-CoA dehydratase / 3-hydroxypropionyl-CoA synthetase: Chy400_0662.
6. Propenoyl-CoA => Propanoyl-CoA. Propanoyl-CoA + NADP+ <=> Propenoyl-CoA + NADPH + H+ (R00919, EC 1.3.1.84). Catalysed by acrylyl-CoA reductase (NADPH) / 3-hydroxypropionyl-CoA dehydratase / 3-hydroxypropionyl-CoA synthetase: Chy400_0662.
7. Propanoyl-CoA => (S)-Methylmalonyl-CoA. ATP + Propanoyl-CoA + HCO3- <=> ADP + Orthophosphate + (S)-Methylmalonyl-CoA (R01859, EC 6.4.1.3). Catalysed by propionyl-CoA carboxylase: Chy400_2194.
8. (S)-Methylmalonyl-CoA => (R)-Methylmalonyl-CoA. (R)-Methylmalonyl-CoA <=> (S)-Methylmalonyl-CoA (R02765, EC 5.1.99.1). Catalysed by methylmalonyl-CoA/ethylmalonyl-CoA epimerase: Chy400_3283.
9. (R)-Methylmalonyl-CoA <=> Succinyl-CoA (R00833, EC 5.4.99.2). Catalysed by methylmalonyl-CoA mutase: Chy400_2705, Chy400_2706; methylmalonyl-CoA mutase, N-terminal domain: Chy400_1995; methylmalonyl-CoA mutase, C-terminal domain: Chy400_0048.
10. Succinyl-CoA => Succinate. Succinyl-CoA + (S)-Malate <=> Succinate + L-Malyl-CoA (R00406, EC 2.8.3.22). Catalysed by succinyl-CoA:(S)-malate CoA-transferase subunit A: Chy400_0191; succinyl-CoA:(S)-malate CoA-transferase subunit B: Chy400_0190.
11. Succinate <=> Fumarate. Quinone + Succinate <=> Hydroquinone + Fumarate (R02164, EC 1.3.5.1). Catalysed by succinate dehydrogenase flavoprotein subunit: Chy400_2032; succinate dehydrogenase iron-sulfur subunit: Chy400_2031; succinate dehydrogenase cytochrome b subunit: Chy400_2033.
12. Fumarate <=> (S)-Malate. (S)-Malate <=> Fumarate + H2O (R01082, EC 4.2.1.2). Catalysed by fumarate hydratase, class II: Chy400_1566.
13. (S)-Malate => L-Malyl-CoA. Reaction R00406 (Chy400_0191, Chy400_0190), as in step 10 of module M00376.
14. L-Malyl-CoA <=> Acetyl-CoA + Glyoxylate (R00473, EC 4.1.3.24). Catalysed by malyl-CoA/(S)-citramalyl-CoA lyase: Chy400_0187.
15. From the product of step 6: Propanoyl-CoA => L-erythro-3-Methylmalyl-CoA. Propanoyl-CoA + Glyoxylate <=> L-erythro-3-Methylmalyl-CoA (R00934, EC 4.1.3.24). Catalysed by malyl-CoA/(S)-citramalyl-CoA lyase: Chy400_0187.
16. L-erythro-3-Methylmalyl-CoA => 2-Methylfumaryl-CoA. L-erythro-3-Methylmalyl-CoA <=> 2-Methylfumaryl-CoA + H2O (R05076, EC 4.2.1.148). Catalysed by 2-methylfumaryl-CoA hydratase: Chy400_0186.
17. 2-Methylfumaryl-CoA <=> 3-Methylfumaryl-CoA (R09283, EC 5.4.1.3). Catalysed by 2-methylfumaryl-CoA isomerase: Chy400_0188.
18. 3-Methylfumaryl-CoA => (3S)-Citramalyl-CoA. 3-Methylfumaryl-CoA + H2O <=> (3S)-Citramalyl-CoA (R09282, EC 4.2.1.153). Catalysed by 3-methylfumaryl-CoA hydratase: Chy400_0192.
19. (3S)-Citramalyl-CoA <=> Acetyl-CoA + Pyruvate (R00237, EC 4.1.3.25). Catalysed by malyl-CoA/(S)-citramalyl-CoA lyase: Chy400_0187.

[Reductive citrate cycle (Arnon-Buchanan cycle) (module M00173, partly present)]
1. Acetyl-CoA => Pyruvate. 2 Reduced ferredoxin + Acetyl-CoA + CO2 + 2 H+ <=> 2 Oxidized ferredoxin + Pyruvate + CoA (R01196, EC 1.2.7.1, 1.2.7.11). Catalysed by 2-oxoglutarate/2-oxoacid ferredoxin oxidoreductase subunit alpha: Chy400_1038, Chy400_0264; 2-oxoglutarate/2-oxoacid ferredoxin oxidoreductase subunit beta: Chy400_1039, Chy400_0265; pyruvate-ferredoxin/flavodoxin oxidoreductase: Chy400_2243. Alternatively: Pyruvate + CoA + Oxidized flavodoxin <=> Acetyl-CoA + CO2 + Reduced flavodoxin (R10866, EC 1.2.8.1). Catalysed by pyruvate-ferredoxin/flavodoxin oxidoreductase: Chy400_2243.
2. Pyruvate => Phosphoenolpyruvate. ATP + Pyruvate + Orthophosphate <=> AMP + Phosphoenolpyruvate + Diphosphate (R00206, EC 2.7.9.1). Catalysed by pyruvate, orthophosphate dikinase: Chy400_3208.
3. Phosphoenolpyruvate => Oxaloacetate. Orthophosphate + Oxaloacetate <=> H2O + Phosphoenolpyruvate + CO2 (R00345, EC 4.1.1.31). Catalysed by phosphoenolpyruvate carboxylase: Chy400_3413, Chy400_4202.
4. Oxaloacetate => (S)-Malate. (S)-Malate + NAD+ <=> Oxaloacetate + NADH + H+ (R00342, EC 1.1.1.37). Catalysed by malate dehydrogenase: Chy400_0980.
5. (S)-Malate <=> Fumarate. Reaction R01082 (Chy400_1566), as in step 12 of module M00376.
6. Fumarate <=> Succinate. Reaction R02164 (Chy400_2032, Chy400_2031, Chy400_2033), as in step 11 of module M00376.
7. Succinate => Succinyl-CoA. ATP + Succinate + CoA <=> ADP + Orthophosphate + Succinyl-CoA (R00405, EC 6.2.1.5). Catalysed by succinyl-CoA synthetase alpha subunit: Chy400_0757; succinyl-CoA synthetase beta subunit: Chy400_1227.
8. Succinyl-CoA => 2-Oxoglutarate. 2 Reduced ferredoxin + Succinyl-CoA + CO2 + 2 H+ <=> 2 Oxidized ferredoxin + 2-Oxoglutarate + CoA (R01197, EC 1.2.7.11, 1.2.7.3). Catalysed by 2-oxoglutarate/2-oxoacid ferredoxin oxidoreductase subunit alpha: Chy400_1038, Chy400_0264; 2-oxoglutarate/2-oxoacid ferredoxin oxidoreductase subunit beta: Chy400_1039, Chy400_0265.
9. 2-Oxoglutarate => Isocitrate. Isocitrate + NADP+ <=> 2-Oxoglutarate + CO2 + NADPH + H+ (R00267, EC 1.1.1.42). Catalysed by isocitrate dehydrogenase: Chy400_3133.
10. Isocitrate => cis-Aconitate. Isocitrate <=> cis-Aconitate + H2O (R01900, EC 4.2.1.3). Catalysed by aconitate hydratase: Chy400_3402.
11. cis-Aconitate => Citrate. Citrate <=> cis-Aconitate + H2O (R01325, EC 4.2.1.3). Catalysed by aconitate hydratase: Chy400_3402.
12. Citrate => (3S)-Citryl-CoA. Reaction R01322. No gene is listed for this step.
13. (3S)-Citryl-CoA => Oxaloacetate + Acetyl-CoA. Reaction R00354. No gene is listed for this step.

[Further reactions]
  Acetoacetyl-CoA => Acetyl-CoA. 2 Acetyl-CoA <=> CoA + Acetoacetyl-CoA (R00238, EC 2.3.1.9). Catalysed by acetyl-CoA C-acetyltransferase: Chy400_1673, Chy400_0249, Chy400_1584.
  Formate + Tetrahydrofolate => 10-Formyltetrahydrofolate. Tetrahydrofolate + Formate + ATP <=> ADP + Orthophosphate + 10-Formyltetrahydrofolate (R00943, EC 6.3.4.3). Catalysed by formate--tetrahydrofolate ligase: Chy400_2847.
  10-Formyltetrahydrofolate => 5,10-Methenyltetrahydrofolate. 5,10-Methenyltetrahydrofolate + H2O <=> 10-Formyltetrahydrofolate + H+ (R01655, EC 3.5.4.9). Catalysed by methylenetetrahydrofolate dehydrogenase (NADP+) / methenyltetrahydrofolate cyclohydrolase: Chy400_3541; methenyltetrahydrofolate cyclohydrolase: Chy400_3540.
  5,10-Methenyltetrahydrofolate => 5,10-Methylenetetrahydrofolate. 5,10-Methylenetetrahydrofolate + NADP+ <=> 5,10-Methenyltetrahydrofolate + NADPH (R01220, EC 1.5.1.5). Catalysed by methylenetetrahydrofolate dehydrogenase (NADP+) / methenyltetrahydrofolate cyclohydrolase: Chy400_3541.
  5,10-Methylenetetrahydrofolate => 5-Methyltetrahydrofolate. 5-Methyltetrahydrofolate + NAD+ <=> 5,10-Methylenetetrahydrofolate + NADH + H+ (R07168, EC 1.5.1.54). Catalysed by methylenetetrahydrofolate reductase (NADH): Chy400_1580.
  Acetate => Acetyl-CoA. ATP + Acetate + CoA <=> AMP + Diphosphate + Acetyl-CoA (R00235, EC 6.2.1.1). Catalysed by acetyl-CoA synthetase: Chy400_0003.

[Compounds on the reference map, across all species]
CO2; Pyruvate; Acetyl-CoA; 2-Oxoglutarate; Acetate; Oxaloacetate; Succinate; Glyoxylate; Formate; Phosphoenolpyruvate; Malonyl-CoA; Succinyl-CoA; Propanoyl-CoA; Tetrahydrofolate; Fumarate; 5,10-Methylenetetrahydrofolate; (S)-Malate; Citrate; 3-Oxopropanoate; Acetyl phosphate; Succinate semialdehyde; 10-Formyltetrahydrofolate; CO; HCO3-; Isocitrate; Acetoacetyl-CoA; cis-Aconitate; 5-Methyltetrahydrofolate; 5,10-Methenyltetrahydrofolate; (3S)-Citryl-CoA; (S)-Methylmalonyl-CoA; Crotonoyl-CoA; Propenoyl-CoA; 4-Hydroxybutanoic acid; (3S)-Citramalyl-CoA; 3-Hydroxypropanoate; (S)-3-Hydroxybutanoyl-CoA; (R)-Methylmalonyl-CoA; L-Malyl-CoA; 3-Hydroxypropionyl-CoA; L-erythro-3-Methylmalyl-CoA; 2-Methylfumaryl-CoA; 4-Hydroxybutyryl-CoA; 3-Methylfumaryl-CoA

[Modules complete in this genome]
  3-Hydroxypropionate bi-cycle (M00376)

[Related pathways]
  Carbon fixation by Calvin cycle
